A KEGG organism pathway
Organism: Erythrobacter sp. 3-20A1M (Prokaryotes > Bacteria > Alphaproteobacteria > Erythrobacter)
The steps and any description are KEGG's general ones. This genome's genes are matched to them by orthology.
Only part of this genome's gene assignments is listed here.

## Reactions
* L-Tyrosine => L-Tyrosyl-tRNA(Tyr). ATP + L-Tyrosine + tRNA(Tyr) <=> AMP + Diphosphate + L-Tyrosyl-tRNA(Tyr) (R02918, EC 6.1.1.1). Catalysed by tyrosyl-tRNA synthetase: F7D01_14885.
* L-Alanine => L-Alanyl-tRNA. ATP + L-Alanine + tRNA(Ala) <=> AMP + Diphosphate + L-Alanyl-tRNA (R03038, EC 6.1.1.7). Catalysed by alanyl-tRNA synthetase: alaS (F7D01_01105).
* L-Arginine => L-Arginyl-tRNA(Arg). ATP + L-Arginine + tRNA(Arg) <=> AMP + Diphosphate + L-Arginyl-tRNA(Arg) (R03646, EC 6.1.1.19). Catalysed by arginyl-tRNA synthetase: F7D01_03180.
* L-Asparaginyl-tRNA(Asn) => L-Aspartyl-tRNA(Asn). L-Asparaginyl-tRNA(Asn) + L-Glutamate + Orthophosphate + ADP <=> L-Aspartyl-tRNA(Asn) + L-Glutamine + ATP + H2O (R04212, EC 6.3.5.6). Catalysed by aspartyl-tRNA(Asn)/glutamyl-tRNA(Gln) amidotransferase subunit A: gatA (F7D01_03330); aspartyl-tRNA(Asn)/glutamyl-tRNA(Gln) amidotransferase subunit B: gatB (F7D01_03320); aspartyl-tRNA(Asn)/glutamyl-tRNA(Gln) amidotransferase subunit C: gatC (F7D01_03335).
* L-Cysteine => L-Cysteinyl-tRNA(Cys). ATP + L-Cysteine + tRNA(Cys) <=> AMP + Diphosphate + L-Cysteinyl-tRNA(Cys) (R03650, EC 6.1.1.16). Catalysed by cysteinyl-tRNA synthetase: F7D01_01995.
* Glutaminyl-tRNA => L-Glutamyl-tRNA(Gln). Glutaminyl-tRNA + L-Glutamate + Orthophosphate + ADP <=> L-Glutamyl-tRNA(Gln) + L-Glutamine + ATP + H2O (R03905, EC 6.3.5.7). Catalysed by aspartyl-tRNA(Asn)/glutamyl-tRNA(Gln) amidotransferase subunit A: gatA; aspartyl-tRNA(Asn)/glutamyl-tRNA(Gln) amidotransferase subunit B: gatB; aspartyl-tRNA(Asn)/glutamyl-tRNA(Gln) amidotransferase subunit C: gatC.
* Glycine => Glycyl-tRNA(Gly). ATP + Glycine + tRNA(Gly) <=> AMP + Diphosphate + Glycyl-tRNA(Gly) (R03654, EC 6.1.1.14). Catalysed by glycyl-tRNA synthetase alpha chain: F7D01_14940; glycyl-tRNA synthetase beta chain: F7D01_14935.
* L-Histidine => L-Histidyl-tRNA(His). ATP + L-Histidine + tRNA(His) <=> AMP + Diphosphate + L-Histidyl-tRNA(His) (R03655, EC 6.1.1.21). Catalysed by histidyl-tRNA synthetase: F7D01_08915.
* L-Leucine => L-Leucyl-tRNA. ATP + L-Leucine + tRNA(Leu) <=> AMP + Diphosphate + L-Leucyl-tRNA (R03657, EC 6.1.1.4). Catalysed by leucyl-tRNA synthetase: F7D01_05880.
* L-Lysine => L-Lysyl-tRNA. ATP + L-Lysine + tRNA(Lys) <=> AMP + Diphosphate + L-Lysyl-tRNA (R03658, EC 6.1.1.6). Catalysed by lysyl-tRNA synthetase, class I: F7D01_11370.
* L-Methionine => L-Methionyl-tRNA. ATP + L-Methionine + tRNA(Met) <=> AMP + Diphosphate + L-Methionyl-tRNA (R03659, EC 6.1.1.10). Catalysed by methionyl-tRNA synthetase: F7D01_14640.
* L-Methionyl-tRNA + 10-Formyltetrahydrofolate <=> Tetrahydrofolate + N-Formylmethionyl-tRNA (R03940, EC 2.1.2.9). Catalysed by methionyl-tRNA formyltransferase: F7D01_04285.
* L-Phenylalanine => L-Phenylalanyl-tRNA(Phe). ATP + L-Phenylalanine + tRNA(Phe) <=> AMP + Diphosphate + L-Phenylalanyl-tRNA(Phe) (R03660, EC 6.1.1.20). Catalysed by phenylalanyl-tRNA synthetase alpha chain: pheS (F7D01_07160); phenylalanyl-tRNA synthetase beta chain: F7D01_07165.
* L-Proline => L-Prolyl-tRNA(Pro). ATP + L-Proline + tRNA(Pro) <=> AMP + Diphosphate + L-Prolyl-tRNA(Pro) (R03661, EC 6.1.1.15). Catalysed by prolyl-tRNA synthetase: F7D01_14720.
* L-Serine => L-Seryl-tRNA(Ser). ATP + L-Serine + tRNA(Ser) <=> AMP + Diphosphate + L-Seryl-tRNA(Ser) (R03662, EC 6.1.1.11). Catalysed by seryl-tRNA synthetase: serS (F7D01_04440).
* L-Threonine => L-Threonyl-tRNA(Thr). ATP + L-Threonine + tRNA(Thr) <=> AMP + Diphosphate + L-Threonyl-tRNA(Thr) (R03663, EC 6.1.1.3). Catalysed by threonyl-tRNA synthetase: thrS (F7D01_05965).
* L-Tryptophan => L-Tryptophanyl-tRNA(Trp). ATP + L-Tryptophan + tRNA(Trp) <=> AMP + Diphosphate + L-Tryptophanyl-tRNA(Trp) (R03664, EC 6.1.1.2). Catalysed by tryptophanyl-tRNA synthetase: trpS (F7D01_08295).
* L-Valine => L-Valyl-tRNA(Val). ATP + L-Valine + tRNA(Val) <=> AMP + Diphosphate + L-Valyl-tRNA(Val) (R03665, EC 6.1.1.9). Catalysed by valyl-tRNA synthetase: F7D01_03410.
* L-Aspartate => L-Aspartyl-tRNA(Asp). tRNA(Asp) + L-Aspartate + ATP <=> L-Aspartyl-tRNA(Asp) + Diphosphate + AMP (R05577, EC 6.1.1.12). Catalysed by aspartyl-tRNA synthetase: aspS (F7D01_12240).
* L-Glutamate => L-Glutamyl-tRNA(Glu). tRNA(Glu) + L-Glutamate + ATP <=> L-Glutamyl-tRNA(Glu) + Diphosphate + AMP (R05578, EC 6.1.1.17). Catalysed by glutamyl-tRNA synthetase: F7D01_09100, F7D01_14335.
* L-Serine => L-Seryl-tRNA(Sec). ATP + L-Serine + tRNA(Sec) <=> AMP + Diphosphate + L-Seryl-tRNA(Sec) (R08218, EC 6.1.1.11). Catalysed by seryl-tRNA synthetase: serS.

## Other genes on the map
* F7D01_13910: tRNA-Asp [K14221]

This pathway is Aminoacyl-tRNA biosynthesis - Erythrobacter sp. 3-20A1M.
KEGG pathway eryz00970
Class: Genetic Information Processing > Translation
